One subsystem of filtered-Reactions.tbl (DriesClose/Validation-PaRMMoSaHN), a genome-scale metabolic model of an organism or community that the file does not name: 4 reactions and 5 genes.

1. deamido-NAD+:ammonia ligase (AMP-forming), EC 6.3.5.1
   NH3 + ATP + Deamido-NAD → PPi + 2 H+ + NAD + AMP  (cytosol)
   Genes: BCPNCO_05540 or BCPNCO_09205
   KEGG R00189; MetaNetX MNXR101897

2. Deamido-NAD+:L-glutamine amido-ligase (AMP-forming), EC 6.3.5.1
   H2O + ATP + L-Glutamine + Deamido-NAD → PPi + 2 H+ + NAD + L-Glutamate + AMP  (cytosol)
   Genes: BCPNCO_05540 or BCPNCO_09205
   KEGG R00257; MetaNetX MNXR97678

3. glycerone phosphate:iminosuccinate alkyltransferase (cyclizing), EC 2.5.1.72
   Iminoaspartate + Glycerone-phosphate → 2 H2O + Phosphate + Quinolinate  (cytosol)
   Genes: BCPNCO_05415
   KEGG R04292; MetaNetX MNXR103400

4. Nicotinate-nucleotide:pyrophosphate phosphoribosyltransferase (carboxylating), EC 2.4.2.19
   H+ + PRPP + Quinolinate → PPi + CO2 + Nicotinate ribonucleotide  (cytosol)
   Genes: BCPNCO_05405 or BCPNCO_05410
   KEGG R03348; MetaNetX MNXR101980

Subsystem: NAD de novo biosynthesis III